One subsystem of AGORA2 Escherichia coli NA114, a genome-scale metabolic model of Escherichia coli NA114, version 2.01: 38 reactions and 76 genes.

1. 6-phospho-beta-glucosidase, EC 3.2.1.86
   H2O + Salicin 6-phosphate -> 2-(Hydroxymethyl)phenol + D-Glucose 6-phosphate  (cytosol)
   Genes: WP_000643260.1 or ECNA114_RS09945 or ECNA114_RS18415 or WP_000078748.1 or WP_001296350.1
   MetaNetX MNXR68225

2. alpha-D-Glucose 6-phosphate ketol-isomerase, EC 5.3.1.9
   D-Glucose 6-phosphate <-> beta-D-glucose 6-phosphate  (cytosol)
   Genes: ECNA114_RS17225 or WP_000789981.1
   MetaNetX MNXR69084

3. beta-D-Glucose 6-phosphate ketol-isomerase, EC 5.3.1.9
   beta-D-glucose 6-phosphate <-> D-Fructose 6-phosphate  (cytosol)
   Genes: ECNA114_RS17225 or WP_000789981.1
   MetaNetX MNXR82946

4. Phosphofructokinase, EC 2.7.1.11
   ATP + D-Fructose 6-phosphate -> ADP + D-Fructose 1,6-bisphosphate + H+  (cytosol)
   Genes: 1033813.3.1781_23.peg or 1033813.3.4094_22.peg
   MetaNetX MNXR102507

5. Fructose-Bisphosphate Aldolase, EC 4.1.2.13
   D-Fructose 1,6-bisphosphate <-> Dihydroxyacetone phosphate + Glyceraldehyde 3-phosphate  (cytosol)
   Genes: 1033813.3.2204_4.peg or 1033813.3.2988_5.peg or 1033813.3.3628_5.peg
   Rhea 14732; KEGG R01068; MetaNetX MNXR99459

6. Triose-Phosphate Isomerase, EC 5.3.1.1
   Dihydroxyacetone phosphate <-> Glyceraldehyde 3-phosphate  (cytosol)
   Genes: 1033813.3.4097_45.peg
   KEGG R01015; MetaNetX MNXR104918

7. Glyceraldehyde-3-Phosphate Dehydrogenase, EC 1.2.1.12, 1.2.1.59
   Glyceraldehyde 3-phosphate + NAD+ + phosphate <-> 3-Phospho-D-glyceroyl phosphate + H+ + NADH  (cytosol)
   Genes: 1033813.3.1565_11.peg
   Rhea 10303; KEGG R01061; MetaNetX MNXR100040

8. Acylphosphatase, EC 3.6.1.7
   3-Phospho-D-glyceroyl phosphate + H2O -> 3-Phospho-D-glycerate + H+ + phosphate  (cytosol)
   Genes: ECNA114_RS08785
   KEGG R01515; MetaNetX MNXR95410

9. Phosphoglycerate Kinase, EC 2.7.2.3
   3-Phospho-D-glycerate + ATP <-> 3-Phospho-D-glyceroyl phosphate + ADP  (cytosol)
   Genes: 1033813.3.2989_30.peg
   Rhea 14804; KEGG R01512; MetaNetX MNXR102538

10. Diphosphoglyceromutase, EC 5.4.2.4
   3-Phospho-D-glyceroyl phosphate <-> 2,3-bisphosphonato-D-glycerate(5-) + H+  (cytosol)
   Genes: ECNA114_RS15505
   MetaNetX MNXR97765

11. Phosphoglycerate Mutase, EC 5.4.2.1, 5.4.2.11, 5.4.2.12
   D-Glycerate 2-phosphate <-> 3-Phospho-D-glycerate  (cytosol)
   Genes: 1033813.3.4685_33.peg or 1033813.3.685_33.peg
   Rhea 15904; KEGG R01518; MetaNetX MNXR102547

12. Fructose-Bisphosphatase, EC 3.1.3.11
   D-Fructose 1,6-bisphosphate + H2O -> D-Fructose 6-phosphate + phosphate  (cytosol)
   Genes: 1033813.3.2998_10.peg or 1033813.3.4103_10.peg or 1033813.3.4497_8.peg
   MetaNetX MNXR99465

13. Glucose-6-Phosphate Isomerase, EC 5.3.1.9
   D-Glucose 6-phosphate <-> D-Fructose 6-phosphate  (cytosol)
   Genes: 1033813.3.4220_27.peg
   MetaNetX MNXR102535

14. phosphoglucomutase, EC 5.4.2.2
   beta D-Glucose 1-phosphate <-> beta-D-glucose 6-phosphate  (cytosol)
   Genes: (WP_000775770.1 or ECNA114_RS21755) or (ECNA114_RS21755 or WP_000775770.1)
   MetaNetX MNXR6562

15. Phosphoglucomutase, EC 5.4.2.2, 5.4.2.5, 5.4.2.8
   D-Glucose 1-phosphate <-> D-Glucose 6-phosphate  (cytosol)
   Genes: (WP_001295873.1 or ECNA114_RS01145) or (WP_000775770.1 or ECNA114_RS21755)
   KEGG R08639; MetaNetX MNXR102548

16. Salicin 6 phosphate glucohydrolase, EC 3.2.1.86
   H2O + Salicin 6-phosphate -> 2-(Hydroxymethyl)phenol + beta-D-glucose 6-phosphate  (cytosol)
   Genes: (ECNA114_RS18415 or WP_000078748.1 or WP_001296350.1 or WP_000643260.1 or ECNA114_RS09945) or (WP_001296350.1 or ECNA114_RS18415 or WP_000078748.1 or ECNA114_RS09945 or WP_000643260.1)
   MetaNetX MNXR54928

17. Arbutin 6-phosphate glucohydrolase, EC 3.2.1.86
   Arbutin 6-phosphate + H2O -> D-Glucose 6-phosphate + Hydroquinone  (cytosol)
   Genes: ECNA114_RS09945 or WP_000643260.1 or WP_001296350.1 or WP_000078748.1 or ECNA114_RS18415
   MetaNetX MNXR80352

18. Arbutin 6-phosphate glucohydrolase, EC 3.2.1.86
   Arbutin 6-phosphate + H2O -> beta-D-glucose 6-phosphate + Hydroquinone  (cytosol)
   Genes: (WP_000643260.1 or ECNA114_RS09945 or ECNA114_RS18415 or WP_000078748.1 or WP_001296350.1) or (ECNA114_RS09945 or WP_000643260.1 or WP_001296350.1 or WP_000078748.1 or ECNA114_RS18415)
   MetaNetX MNXR79708

19. alpha-D-Hexose 1-phosphate 1,6-phosphomutase
   alpha-D-Hexose 1-phosphate <-> alpha-D-Hexose 6-phosphate  (cytosol)
   Genes: ECNA114_RS21755 or WP_000775770.1

20. alcohol dehydrogenase (ethanol), EC 1.1.1.1, 1.1.1.71
   Ethanol + NAD+ <-> Acetaldehyde + H+ + NADH  (cytosol)
   Genes: (ECNA114_RS26180 or WP_001058819.1 or ECNA114_RS23590 or WP_000645210.1 or ECNA114_RS24340 or ECNA114_RS02910 or WP_000737372.1 or ECNA114_RS16300 or WP_000234742.1 or ECNA114_RS16150 or ECNA114_RS01210 or WP_061089605.1 or WP_000646085.1 or ECNA114_RS10665) or (ECNA114_RS02910 or ECNA114_RS24340 or WP_000645210.1 or ECNA114_RS23590 or WP_001058819.1 or ECNA114_RS26180 or WP_000646085.1 or WP_061089605.1 or ECNA114_RS10665 or ECNA114_RS16150 or WP_000234742.1 or ECNA114_RS01210 or ECNA114_RS16300 or WP_000737372.1)
   Rhea 25293; KEGG R00754; MetaNetX MNXR95725

21. Aldehyde Dehydrogenase (Acetaldehyde, NAD), EC 1.2.1.3, 1.2.1.5
   Acetaldehyde + H2O + NAD+ -> Acetate + 2 H+ + NADH  (cytosol)
   Genes: WP_000153502.1 or WP_001296522.1 or WP_001075703.1 or WP_000115931.1
   Rhea 25297; KEGG R00710; MetaNetX MNXR95749

22. Acetyl Coenzyme A Synthetase, EC 6.2.1.1
   Acetate + ATP + CoA -> Acetyl-CoA + AMP + Diphosphate  (cytosol)
   Genes: WP_000078193.1 or ECNA114_RS17560
   Rhea 23179; KEGG R00235; MetaNetX MNXR95413

23. pyruvate dehydrogenase (dihydrolipoamide) reversible, EC 2.3.1.12
   S-Acetyldihydrolipoamide + CoA <-> Acetyl-CoA + dihydrolipoamide  (cytosol)
   Genes: ECNA114_RS07705
   MetaNetX MNXR55828

24. pyruvate dehydrogenase (dihydrolipoamide dehydrogenase), EC 1.8.1.4
   dihydrolipoamide + NAD+ -> H+ + lipoamide + NADH  (cytosol)
   Genes: ECNA114_RS07710 or ECNA114_RS17425 or ECNA114_RS07710 or ECNA114_RS03060
   MetaNetX MNXR55548

25. aldehyde dehydrogenase D glyceraldehyde NAD
   D-Glyceraldehyde + H2O + NAD+ -> D-glycerate + 2 H+ + NADH  (cytosol)
   Genes: WP_000115931.1 or WP_000153502.1 or WP_001075703.1 or WP_001296522.1

26. 6-phospho-beta-glucosidase, EC 3.2.1.86
   6-Phospho-beta-D-glucosyl-(1,4)-D-glucose + H2O -> D-Glucose 6-phosphate + D-glucose  (cytosol)
   Genes: (WP_001296350.1 or WP_000078748.1 or ECNA114_RS18415 or ECNA114_RS09945 or WP_000643260.1) or (WP_000078748.1 or ECNA114_RS18415 or WP_001296350.1 or WP_000643260.1 or ECNA114_RS09945)
   MetaNetX MNXR93692

27. aldose 1-epimerase (glucose), reversible, EC 5.1.3.3
   beta D-glucose <-> D-glucose  (cytosol)
   Genes: (ECNA114_RS00790 or ECNA114_RS24355) or ECNA114_RS00775
   MetaNetX MNXR93728

28. Hexokinase (D-Glucose:ATP), EC 2.7.1.1, 2.7.1.2
   ATP + D-glucose -> ADP + D-Glucose 6-phosphate + H+  (cytosol)
   Genes: WP_000170355.1 or ECNA114_RS11210
   Rhea 17828; KEGG R00299; MetaNetX MNXR100612

29. Enolase, EC 4.2.1.11
   D-Glycerate 2-phosphate <-> H2O + Phosphoenolpyruvate  (cytosol)
   Genes: 1033813.3.2835_3.peg
   Rhea 10167; KEGG R00658; MetaNetX MNXR97932

30. Pyruvate Kinase, EC 2.7.1.40
   ADP + H+ + Phosphoenolpyruvate -> ATP + Pyruvate  (cytosol)
   Genes: 1033813.3.1735_36.peg or 1033813.3.1914_36.peg
   Rhea 18160; KEGG R00200; MetaNetX MNXR103371

31. L-Lactate Dehydrogenase, EC 1.1.1.27
   L-lactate + NAD+ <-> H+ + NADH + Pyruvate  (cytosol)
   Genes: ECNA114_RS10590 or ECNA114_RS10590
   Rhea 23447; KEGG R00703; MetaNetX MNXR101040

32. phosphoenolpyruvate synthase, EC 2.7.9.2
   ATP + H2O + Pyruvate -> AMP + 2 H+ + Phosphoenolpyruvate + phosphate  (cytosol)
   Genes: WP_000069403.1 or ECNA114_RS04550
   MetaNetX MNXR4414

33. fructose-1-phosphate kinase, EC 2.7.1.56
   ATP + D-Fructose 1-phosphate -> ADP + D-Fructose 1,6-bisphosphate + H+  (cytosol)
   Genes: ((ECNA114_RS13260 or WP_000091263.1) and unknown gene) or (ECNA114_RS00785 or WP_000053415.1)
   MetaNetX MNXR2301

34. Glucose-1-phosphatase, irreversible
   D-Glucose 1-phosphate + H2O -> D-glucose + phosphate  (cytosol)
   Genes: ECNA114_RS26930 or WP_001296610.1 or WP_000733499.1 or ECNA114_RS08925

35. glucose-1-phosphate adenylyltransferase, EC 2.7.7.27
   ATP + D-Glucose 1-phosphate + H+ -> ADP alpha-D-glucoside(2-) + Diphosphate  (cytosol)
   Genes: (WP_000253971.1 or ECNA114_RS14765) and unknown gene
   MetaNetX MNXR33815

36. ATPD-glucose 6-phosphotransferase, EC 2.7.1.1
   ATP + beta D-glucose -> ADP + beta-D-glucose 6-phosphate + H+  (cytosol)
   Genes: ECNA114_RS11210 or WP_000170355.1
   MetaNetX MNXR5673

37. 3-Phospho-D-erythronate hydro-lyase
   3-Phospho-D-erythronate <-> H2O + Phosphoenol-4-deoxy-3-tetrulosonate  (cytosol)
   Genes: ECNA114_RS13765 or WP_001255589.1

38. Phosphofructokinase, EC 2.7.1.11
   ATP + D-Tagatose 6-phosphate -> ADP + H+ + D-Tagatose 1,6-biphosphate  (cytosol)
   Genes: ((WP_000091263.1 or ECNA114_RS13260) and unknown gene) or ECNA114_RS24190 or WP_001260309.1 or (WP_000053415.1 or ECNA114_RS00785)
   MetaNetX MNXR4173

Subsystem: Glycolysis/gluconeogenesis